Mycobacterium tuberculosis iNJ661v (igemuoftATG/fba-database): Methionine Metabolism
Organism: Mycobacterium tuberculosis
16 reactions and 13 genes.

1. glycine cleavage complex, EC 1.8.1.4
   Nicotinamide-adenine-dinucleotide + Dihydrolipolprotein → H + Nicotinamide-adenine-dinucleotide-reduced + Lipoylprotein  (cytosol)
   Genes: Rv0794c  and  lpdA

2. homoserine O trans acetylase, EC 2.3.1.31
   L-Homoserine + Acetyl-CoA ⇌ Coenzyme-A + O-Acetyl-L-homoserine  (cytosol)
   Genes: metA

3. methylthioadenosine nucleosidase, EC 3.2.2.16, 3.2.2.9
   H2O + 5-Methylthioadenosine → Adenine + 5-Methylthio-D-ribose  (cytosol)
   Genes: mtn

4. L threonine deaminse reversible
   L-Threonine ⇌ 2-Oxobutanoate + Ammonium  (cytosol)
   Genes: ilvA

5. Adenosylmethionine decarboxylase
   H + S-Adenosyl-L-methionine ⇌ S-Adenosylmethioninamine + CO2  (cytosol)

6. adenosylhomocysteinase
   H2O + S-Adenosyl-L-homocysteine ⇌ Adenosine + L-Homocysteine  (cytosol)
   Genes: sahH

7. cystathionine beta synthase, EC 4.2.1.22
   L-Homocysteine + L-Serine → H2O + L-Cystathionine  (cytosol)
   Genes: cbs

8. cystathionine g lyase, EC 4.4.1.1
   H2O + L-Cystathionine → 2-Oxobutanoate + L-Cysteine + Ammonium  (cytosol)

9. cystathionine b lyase, EC 4.4.1.8
   H2O + L-Cystathionine → Pyruvate + L-Homocysteine + Ammonium  (cytosol)
   Genes: metC

10. homocysteine S methyltransferase, EC 2.1.1, 2.1.1.10
   S-Adenosyl-L-methionine + L-Homocysteine → L-Methionine + S-Adenosyl-L-homocysteine + H  (cytosol)
   Genes: hemD  or  mmuM

11. S adenosylhomocysteine nucleosidase, EC 3.2.2.9
   S-Adenosyl-L-homocysteine + H2O → Adenine + S-Ribosyl-L-homocysteine  (cytosol)
   Genes: mtn

12. methionine adenosyltransferase, EC 2.5.1.6
   H2O + ATP + L-Methionine → Diphosphate + S-Adenosyl-L-methionine + Phosphate  (cytosol)
   Genes: metK

13. methionine oxidation spontaneous
   Hydrogen-peroxide + L-Methionine → H2O + L-Methionine-Sulfoxide  (cytosol)

14. methionine oxidation 2 spontaneous
   Hydrogen-peroxide + L-Methionine → L-methionine-R-sulfoxide + H2O  (cytosol)

15. methionine synthase, EC 2.1.1.13
   5-Methyltetrahydrofolate + L-Homocysteine → L-Methionine + H + 5-6-7-8-Tetrahydrofolate  (cytosol)
   Genes: metH

16. 5 methyltetrahydropteroyltriglutamate homocysteine S methyltransferase, EC 2.1.1.14
   L-Homocysteine + 5-Methyltetrahydropteroyltri-L-glutamate → L-Methionine + Tetrahydropteroyltri-L-glutamate  (cytosol)
   Genes: metE

Genes: sahH, mtn, metC, cbs, Rv0794c, lpdA, hemD, mmuM, metA, metK, metH, metE, ilvA